# Cardiolipin Biosynthesis CL(a-13:0/i-15:0/a-17:0/i-24:0)[rac] (SMP0396184)

Organism: Homo sapiens
Category: Metabolite Pathway / Metabolic

## Description
Cardiolipin (CL) is an important component of the inner mitochondrial membrane where it constitutes about 20% of the total lipid composition. It is essential for the optimal function of numerous enzymes that are involved in mitochondrial energy metabolism (Wikipedia). Cardiolipin biosynthesis occurs mainly in the mitochondria, but there also exists an alternative synthesis route for CDP-diacylglycerol that takes place in the endoplasmic reticulum. This second route may supplement this pathway. All membrane-localized enzymes are coloured dark green in the image. First, dihydroxyacetone phosphate (or glycerone phosphate) from glycolysis is used by the cytosolic enzyme glycerol-3-phosphate dehydrogenase [NAD(+)] to synthesize sn-glycerol 3-phosphate. Second, the mitochondrial outer membrane enzyme glycerol-3-phosphate acyltransferase esterifies an acyl-group to the sn-1 position of sn-glycerol 3-phosphate to form 1-acyl-sn-glycerol 3-phosphate (lysophosphatidic acid or LPA). Third, the enzyme 1-acyl-sn-glycerol-3-phosphate acyltransferase converts LPA into phosphatidic acid (PA or 1,2-diacyl-sn-glycerol 3-phosphate) by esterifying an acyl-group to the sn-2 position of the glycerol backbone. PA is then transferred to the inner mitochondrial membrane to continue cardiolipin synthesis. Fourth, magnesium-dependent phosphatidate cytidylyltransferase catalyzes the conversion of PA into CDP-diacylglycerol. Fifth, CDP-diacylglycerol--glycerol-3-phosphate 3-phosphatidyltransferase synthesizes phosphatidylglycerophosphate (PGP). Sixth, phosphatidylglycerophosphatase and protein-tyrosine phosphatase dephosphorylates PGP to form phosphatidylglycerol (PG). Last, cardiolipin synthase catalyzes the synthesis of cardiolipin by transferring a phosphatidyl group from a second CDP-diacylglycerol to PG. It requires a divalent metal cation cofactor.

## Proteins
Glycerol-3-phosphate dehydrogenase [NAD(+)], cytoplasmic (GPD1, P21695); 1-Acyl-sn-glycerol-3-phosphate acyltransferase epsilon (AGPAT5, Q9NUQ2); Phosphatidate cytidylyltransferase 2 (CDS2, O95674); CDP-diacylglycerol--glycerol-3-phosphate 3-phosphatidyltransferase, mitochondrial (PGS1, Q32NB8); Phosphatidylglycerophosphatase and protein-tyrosine phosphatase 1 (PTPMT1, Q8WUK0); Cardiolipin synthase (CRLS1, Q9UJA2); Glycerol-3-phosphate acyltransferase

## Genes in the diagram
GPAM

## Metabolites
Anteisotridecanoyl-CoA; CDP-DG(a-13:0/i-15:0); CDP-DG(a-17:0/i-24:0); Coenzyme A; Cytidine monophosphate; Cytidine triphosphate; Dihydroxyacetone phosphate; Glycerol 3-phosphate; Hydrogen Ion; Isopentadecanoyl-CoA; LysoPA(a-13:0/0:0); NAD; NADH; PA(a-13:0/i-15:0); PG(16:0/16:0); PGP(a-13:0/i-15:0); Phosphate; Pyrophosphate; Water

## Reactions among these elements
1. Dihydroxyacetone phosphate + NADH => Glycerol 3-phosphate + NAD; catalyst: Glycerol-3-phosphate dehydrogenase [NAD(+)], cytoplasmic (GPD1)
2. Anteisotridecanoyl-CoA + Glycerol 3-phosphate => Coenzyme A + LysoPA(a-13:0/0:0); catalyst: Glycerol-3-phosphate acyltransferase (GPAM)
3. LysoPA(a-13:0/0:0) + Isopentadecanoyl-CoA => PA(a-13:0/i-15:0) + Coenzyme A; catalyst: 1-Acyl-sn-glycerol-3-phosphate acyltransferase epsilon (AGPAT5)
4. Cytidine triphosphate + PA(a-13:0/i-15:0) => Pyrophosphate + CDP-DG(a-13:0/i-15:0); catalyst: Phosphatidate cytidylyltransferase 2 (CDS2)
5. CDP-DG(a-13:0/i-15:0) + Glycerol 3-phosphate => PGP(a-13:0/i-15:0) + Cytidine monophosphate; catalyst: CDP-diacylglycerol--glycerol-3-phosphate 3-phosphatidyltransferase, mitochondrial (PGS1)

## References
PMID 16678169, PMID 21173190, PMID 22409430, PMID 18238778, PMID 16460752, PMID 24549054, PMID 7772607, PMID 14702039, PMID 17974005